One subsystem of Microcystis_aeruginosa_PCC_7941_net_KBase_model (jackmeersman/ComputationalBiologyResearch), a genome-scale metabolic model of Microcystis aeruginosa PCC 7941: 6 reactions and 14 genes.
The model file names no subsystems; reactions are grouped by the subsystem or pathway that their identifiers have in BiGG, VMH, KEGG or MetaCyc, so a group may be only a fragment of its pathway.

1. 5 oxo L proline amidohydrolase ATP hydrolysing, EC 3.5.2.9
   2 H2O + ATP + 5-Oxoproline => ADP + Phosphate + L-Glutamate + H+  (cytosol_0)
   Genes: kb|g.26112.CDS.2316 or kb|g.26112.CDS.1358

2. glutathione gamma glutamylaminopeptidase, EC 2.3.2.2, 3.4.19.13
   H2O + GSH <=> L-Glutamate + Cys-Gly  (cytosol_0)
   Genes: kb|g.26112.CDS.371 or kb|g.26112.CDS.479

3. L cysteinylglycine dipeptidase, EC 3.4.11.1, 3.4.11.2, 3.4.11.23
   H2O + Cys-Gly <=> Glycine + L-Cysteine  (cytosol_0)
   Genes: ((kb|g.26112.CDS.1076 or kb|g.26112.CDS.3632)) or ((kb|g.26112.CDS.203))

4. gamma-L-Glutamyl-L-cysteine:glycine ligase (ADP-forming), EC 6.3.2.3
   ATP + Glycine + gamma-Glutamylcysteine => ADP + Phosphate + GSH + H+  (cytosol_0)
   Genes: kb|g.26112.CDS.2440

5. glutathione:NADP+ oxidoreductase, EC 1.6.4.2, 1.8.1.7
   NADP + 2 GSH <=> NADPH + H+ + Oxidized glutathione  (cytosol_0)
   Genes: kb|g.26112.CDS.3285

6. Thiosulfate:thiol sulfurtransferase, EC 2.8.1.3
   2 GSH + H2S2O3 <=> H+ + Sulfite + Oxidized glutathione + H2S  (cytosol_0)
   Genes: kb|g.26112.CDS.3989 or kb|g.26112.CDS.4427 or kb|g.26112.CDS.4661 or kb|g.26112.CDS.707 or kb|g.26112.CDS.3331

Genes: kb|g.26112.CDS.2440, kb|g.26112.CDS.1076, kb|g.26112.CDS.3632, kb|g.26112.CDS.203, kb|g.26112.CDS.371, kb|g.26112.CDS.479, kb|g.26112.CDS.3285, kb|g.26112.CDS.2316, kb|g.26112.CDS.1358, kb|g.26112.CDS.3989, kb|g.26112.CDS.4427, kb|g.26112.CDS.4661, kb|g.26112.CDS.707, kb|g.26112.CDS.3331

Subsystem: Glutathione metabolism